Path2Models BMID000000140540: Nicotinate and nicotinamide metabolism
Organism: Alkalilimnicola ehrlichei (strain MLHE-1)
22 reactions and 30 genes.
The model assigns no subsystems; reactions are grouped by the KEGG pathway of their KEGG reaction, so a group may be only a fragment of its pathway. Arrows are two-way because the pipeline did not curate directions.

- H(+) + hydrogen peroxide + Iminoaspartate <=> dioxygen + L-aspartate(1-) in the intracellular. L-aspartate:oxygen oxidoreductase (EC 1.4.3.16), encoded by Mlg_1338 or MetaCyc_GHAX_1373_MONOMER.
- H(+) + H(+) + Iminoaspartate + NADPH <=> L-aspartate(1-) + NADP(+) in the intracellular. L-aspartate:NADP+ oxidoreductase (deaminating) (EC 1.4.1.21), encoded by Mlg_1338.
- H(+) + H(+) + NADH(2-) + Iminoaspartate <=> L-aspartate(1-) + NAD(+) in the intracellular. L-aspartate:NAD+ oxidoreductase (deaminating) (EC 1.4.1.21), encoded by Mlg_1338.
- H2O + ATP + deamido-NAD(2-) + L-glutamine zwitterion <=> H(+) + diphosphate(3-) + AMP + NAD(+) + L-glutamate in the intracellular. Deamido-NAD+:L-glutamine amido-ligase (AMP-forming) (EC 6.3.1.5, 6.3.5.1), encoded by Mlg_2549 or MetaCyc_GHAX_2602_MONOMER.
- H(+) + ATP + beta-nicotinamide D-ribonucleotide <=> diphosphate(3-) + NAD(+) in the intracellular. ATP:nicotinamide-nucleotide adenylyltransferase (EC 2.7.7.1, 2.7.7.18), encoded by Mlg_0404.
- H(+) + NADP(+) + ADP <=> ATP + NAD(+) in the intracellular. ATP:NAD+ 2'-phosphotransferase (EC 2.7.1.23), encoded by Mlg_1903 or Mlg_0914 or Mlg_2769 or Mlg_2770 or Mlg_2771 or MetaCyc_GHAX_1947_MONOMER.
- NADPH + NAD(+) <=> NADH(2-) + NADP(+) in the intracellular. NADPH:NAD+ oxidoreductase (EC 1.6.1.1, 1.6.1.2), encoded by Mlg_0914 or Mlg_2769 or Mlg_2770 or Mlg_2771 or Mlg_1903 or MetaCyc_GHAX_2826_MONOMER or MetaCyc_GHAX_943_MONOMER or MetaCyc_GHAX_2827_MONOMER.
- H2O + NADP(+) <=> NAD(+) + phosphate in the intracellular. NADP+ 2'-phosphohydrolase (EC 3.1.3.-), no gene assigned.
- H(+) + diphosphate(3-) + AMP + NAD(+) <=> NH4(+) + ATP + deamido-NAD(2-) in the intracellular. deamido-NAD+:ammonia ligase (AMP-forming) (EC 6.3.1.5, 6.3.5.1), encoded by Mlg_2549 or MetaCyc_GHAX_2602_MONOMER.
- H(+) + nicotinate beta-D-ribonucleotide + ATP <=> diphosphate(3-) + deamido-NAD(2-) in the intracellular. ATP:nicotinamide-nucleotide adenylyltransferase (EC 2.7.7.1, 2.7.7.18), encoded by Mlg_0404 or MetaCyc_GHAX_411_MONOMER.
- 2 H(+) + 5-phosphoribosyl diphosphate + quinolinate(2-) <=> diphosphate(3-) + CO(2) + nicotinate beta-D-ribonucleotide in the intracellular. Nicotinate-nucleotide:pyrophosphate phosphoribosyltransferase (carboxylating) (EC 2.4.2.19), encoded by Mlg_2097 or MetaCyc_GHAX_2144_MONOMER.
- nicotinate beta-D-ribonucleotide + H2O <=> beta-D-ribosylnicotinate + phosphate in the intracellular. Nicotinate D-ribonucleotide phosphohydrolase (EC 3.1.3.5), encoded by Mlg_1829.
- H(+) + nicotinate + 5-phosphoribosyl diphosphate <=> diphosphate(3-) + nicotinate beta-D-ribonucleotide in the intracellular. Nicotinate D-ribonucleotide:diphosphate phosphoribosyltransferase (EC 2.4.2.11), encoded by Mlg_1985 or MetaCyc_GHAX_2032_MONOMER.
- H2O + beta-nicotinamide D-ribonucleotide <=> NH4(+) + nicotinate beta-D-ribonucleotide in the intracellular. Nicotinamide-D-ribonucleotide amidohydrolase (EC 3.5.1.42), encoded by MetaCyc_GHAX_1524_MONOMER.
- H2O + nicotinamide <=> NH4(+) + nicotinate in the intracellular. Nicotinamide amidohydrolase (EC 3.5.1.19), encoded by Mlg_1258 or MetaCyc_GHAX_2505_MONOMER or MetaCyc_GHAX_1290_MONOMER.
- H2O + NAD(+) <=> 2 H(+) + AMP + beta-nicotinamide D-ribonucleotide in the intracellular. NAD+ phosphohydrolase (EC 3.6.1.22, 3.6.1.9, 6.5.1.2), encoded by MetaCyc_GHAX_2836_MONOMER.
- H2O + beta-nicotinamide D-ribonucleotide <=> beta-nicotinamide D-riboside + phosphate in the intracellular. Nicotinamide ribonucleotide phosphohydrolase (EC 3.1.3.5), encoded by Mlg_1829 or MetaCyc_GHAX_1873_MONOMER.
- H2O + beta-nicotinamide D-ribonucleotide <=> H(+) + nicotinamide + D-ribose 5-phosphate in the intracellular. Nicotinamide D-ribonucleotide phosphoribohydrolase (EC 3.2.2.14), no gene assigned.
- H2O + NAD(+) <=> H(+) + nicotinamide + ADP-D-ribose in the intracellular. NAD nucleosidase, mitochondrial (EC 3.2.2.5, 3.2.2.6, 3.5.1.-), no gene assigned.
- Iminoaspartate + glycerone phosphate <=> 2 H2O + quinolinate(2-) + phosphate in the intracellular. glycerone phosphate:iminosuccinate alkyltransferase (cyclizing) (EC 2.5.1.72), encoded by Mlg_0746 or MetaCyc_GHAX_772_MONOMER.
- dimethylmaleate(2-) <=> 2-methylene-3-methylsuccinate(2-) in the intracellular. Methylitaconate delta2-delta3-isomerase (EC 5.3.3.6), encoded by MetaCyc_GHAX_2655_MONOMER.
- pyruvate + propionate <=> (2R,3S)-2,3-dimethylmalate in the intracellular. 2,3-Dimethylmalate pyruvate-lyase (EC 4.1.3.32), encoded by MetaCyc_GHAX_2658_MONOMER.